Integrated stress response (ISR) signaling pathway - Corynebacterium pseudotuberculosis 48252
KEGG pathway cpse04156
Organism: Corynebacterium pseudotuberculosis 48252 (Prokaryotes > Bacteria > Actinomycetota > Corynebacterium)
Projected from a reference pathway through KEGG orthologs, so not all of it need apply to this organism.
Class: Cellular Processes > Cell growth and death

[Genes]
* CPTA_00287: molecular chaperone DnaK [K04043]
* CPTA_00188: Heat shock protein 60 family chaperone GroEL [K04077; EC 5.6.1.7]
* CPTA_00959: Heat shock protein 60 family chaperone GroEL [K04077; EC 5.6.1.7]
